One subsystem of Escherichia_coli_str__K-12_substr__MG1655_SEED_model (cdanielmachado/carveme_paper), a genome-scale metabolic model of Escherichia coli: 9 reactions and 8 genes.
The model file names no subsystems; reactions are grouped by the subsystem or pathway that their identifiers have in BiGG, VMH, KEGG or MetaCyc, so a group may be only a fragment of its pathway.

reaction | equation | compartment | EC | gene rule | PMID
(2S,3S)-3-hydroxy-2-methylbutanoyl-CoA:NAD+ oxidoreductase | NAD + 2-methyl-3-hydroxy-butyryl-CoA <-> NADH + H+ + 2-Methylacetoacetyl-CoA | cytosol_0 | 1.1.1.178, 1.1.1.35 | (unknown gene and (fadJ or fadB)) or (fadB or fadJ) | -
acetyl CoA propanoyl CoA 2 C acetyltransferase | Acetyl-CoA + Propionyl-CoA <-> CoA + 2-Methylacetoacetyl-CoA | cytosol_0 | 2.3.1.16, 2.3.1.9 | fadA or fadI or atoB | -
L-Isoleucine:2-oxoglutarate aminotransferase | 2-Oxoglutarate + L-Isoleucine <-> L-Glutamate + 3MOP | cytosol_0 | 2.6.1.42 | ilvE | -
L-Valine:2-oxoglutarate aminotransferase | 2-Oxoglutarate + L-Valine <-> L-Glutamate + 3-Methyl-2-oxobutanoate | cytosol_0 | 2.6.1.42, 2.6.1.6 | ilvE | -
L-Leucine:2-oxoglutarate aminotransferase | 2-Oxoglutarate + L-Leucine <-> L-Glutamate + 4MOP | cytosol_0 | 2.6.1.42, 2.6.1.6, 2.6.1.67 | ilvE | -
(S)-3-Hydroxyisobutyryl-CoA hydro-lyase | H2O + Methacrylyl-CoA <-> (S)-3-Hydroxyisobutyryl-CoA | cytosol_0 | 4.2.1.17 | fadJ or fadB | -
(2S,3S)-3-Hydroxy-2-methylbutanoyl-CoA hydro-liase | 2-methyl-3-hydroxy-butyryl-CoA <-> H2O + Tiglyl-CoA | cytosol_0 | 4.2.1.17 | fadB or fadJ | -
Methylmalonyl CoA CoA carbonylmutase | L-methylmalonyl-CoA <-> Succinyl-CoA | cytosol_0 | 5.4.99.2 | scpA | -
(2S)-alpha-Leucine 2,3-aminomutase | L-Leucine <-> L-beta-Leucine | cytosol_0 | 5.4.3.7 | menF | -

Genes: fadJ, fadB, ilvE, scpA, menF, fadA, fadI, atoB

Subsystem: Valine, leucine and isoleucine degradation